One subsystem of The Consensus Genome-Scale Metabolic Model of Yeast (sys-bio/temp-biomodels), a genome-scale metabolic model of Saccharomyces cerevisiae S288C: 16 reactions and 19 genes.
The model file names no subsystems; reactions are grouped by the subsystem or pathway that their identifiers have in BiGG, VMH, KEGG or MetaCyc, so a group may be only a fragment of its pathway.

1. citrate to cis-aconitate(3-), cytoplasmic, EC 4.2.1.3
   citrate ⇌ cis-aconitate + H2O  (cytoplasm)
   Genes: ACO1

2. cis-aconitate(3-) to isocitrate, EC 4.2.1.3
   cis-aconitate + H2O ⇌ isocitrate  (cytoplasm)
   Genes: ACO1

3. fumarase, EC 4.2.1.2
   fumarate + H2O ⇌ (S)-malate  (mitochondrion)
   Genes: FUM1

4. malate dehydrogenase, EC 1.1.1.37
   (S)-malate + NAD ⇌ H+ + NADH + oxaloacetate  (mitochondrion)
   Genes: MDH1

5. citrate synthase, EC 2.3.3.1
   acetyl-CoA + H2O + oxaloacetate → citrate + CoA + H+  (mitochondrion)
   Genes: CIT1 or CIT3

6. citrate to cis-aconitate(3-), EC 4.2.1.3
   citrate ⇌ cis-aconitate + H2O  (mitochondrion)
   Genes: ACO1

7. cis-aconitate(3-) to isocitrate, EC 4.2.1.3
   cis-aconitate + H2O ⇌ isocitrate  (mitochondrion)
   Genes: ACO1

8. isocitrate dehydrogenase (NAD+), EC 1.1.1.41
   isocitrate + NAD → 2-oxoglutarate + CO2 + NADH  (mitochondrion)
   Genes: IDH1 and IDH2

9. fumarase, cytoplasmic, EC 4.2.1.2
   fumarate + H2O ⇌ (S)-malate  (cytoplasm)
   Genes: FUM1

10. malate dehydrogenase, cytoplasmic, EC 1.1.1.37
   (S)-malate + NAD ⇌ H+ + NADH + oxaloacetate  (cytoplasm)
   Genes: MDH2

11. malate dehydrogenase, peroxisomal, EC 1.1.1.37
   (S)-malate + NAD ⇌ H+ + NADH + oxaloacetate  (peroxisome)
   Genes: MDH3

12. citrate synthase, peroxisomal, EC 2.3.3.16
   acetyl-CoA + H2O + oxaloacetate → citrate + CoA + H+  (peroxisome)
   Genes: CIT2

13. oxoglutarate dehydrogenase (dihydrolipoamide S-succinyltransferase), EC 1.2.4.2, 1.8.1.4, 2.3.1.61
   CoA + S(8)-succinyldihydrolipoamide → dihydrolipoamide + succinyl-CoA  (mitochondrion)
   Genes: (KGD2 and LPD1 and KGD1 and KGD4) or (KGD2 and LPD1 and KGD1)

14. succinate-CoA ligase (ADP-forming), EC 6.2.1.5
   ADP + phosphate + succinyl-CoA → ATP + CoA + succinate  (mitochondrion)
   Genes: LSC2 and LSC1

15. succinyl-CoA:acetate CoA transferase, EC 3.1.2.1
   acetate + succinyl-CoA ⇌ acetyl-CoA + succinate  (mitochondrion)
   Genes: ACH1

16. pyruvate carboxylase, EC 6.4.1.1
   ATP + bicarbonate + pyruvate → ADP + H+ + oxaloacetate + phosphate  (cytoplasm)
   Genes: PYC2 or PYC1

Subsystem: Citrate cycle (TCA cycle)